Fatty acid biosynthesis in Lactiplantibacillus plantarum
Subsystem of Lactobacillus plantarum strain MF1298 (Tjmoutinho/Lactobacillus), a genome-scale metabolic model of Lactiplantibacillus plantarum. It holds 18 reactions and 5 genes.
The model file names no subsystems; reactions are grouped by the subsystem or pathway that their identifiers have in BiGG, VMH, KEGG or MetaCyc, so a group may be only a fragment of its pathway.

- NADH + 2 H+ + (2E)-Dodecenoyl-[acp] => NAD + Dodecanoyl-ACP in the cytosol. Dodecanoyl-[acyl-carrier protein]:malonyl-CoA C-acyltransferase(decarboxylating, oxoacyl- and enoyl-reducing) (EC 1.3.1.9, 2.3.1.86), encoded by 1590_._323_._peg_._1403.
- Dodecanoyl-ACP + Malonyl-acyl-carrierprotein- => CO2 + 3-oxotetradecanoyl-acp + ACP in the cytosol. dodecanoyl-[acyl-carrier-protein]:malonyl-[acyl-carrier-protein] C-acyltransferase (decarboxylating) (EC 2.3.1.179, 2.3.1.180, 2.3.1.41), encoded by (1590_._323_._peg_._1393 or 1590_._323_._peg_._500) and 1590_._323_._peg_._1397.
- CoA + H+ + hexadecanoyl-acp <=> Palmitoyl-CoA + ACP in the cytosol. [Acyl-carrier-protein] acetyltransferase, encoded by 1590_._323_._peg_._1395.
- H+ + Malonyl-CoA + ACP <=> CoA + Malonyl-acyl-carrierprotein- in the cytosol. Malonyl-CoA:[acyl-carrier-protein] S-malonyltransferase (EC 2.3.1.39, 2.3.1.85, 2.3.1.86), encoded by 1590_._323_._peg_._1395.
- Butyryl-ACP + Malonyl-acyl-carrierprotein- => CO2 + 3-Oxohexanoyl-[acp] + ACP in the cytosol. butyryl-[acyl-carrier protein]:malonyl-[acyl-carrier-protein] C-acyltransferase (decarboxylating) (EC 2.3.1.179, 2.3.1.180, 2.3.1.41), encoded by (1590_._323_._peg_._1393 or 1590_._323_._peg_._500) and 1590_._323_._peg_._1397.
- Acetyl-CoA + ACP <=> CoA + Acetyl-ACP in the cytosol. acetyl-CoA:[acyl-carrier-protein] S-acetyltransferase (EC 2.3.1.179, 2.3.1.180, 2.3.1.38), encoded by (1590_._323_._peg_._1393 or 1590_._323_._peg_._500) and 1590_._323_._peg_._1397.
- Malonyl-acyl-carrierprotein- + Acetyl-ACP => CO2 + Acetoacetyl-ACP + ACP in the cytosol. Acyl-[acyl-carrier-protein]:malonyl-[acyl-carrier-protein] C-acyltransferase (decarboxylating) (EC 2.3.1.179, 2.3.1.180, 2.3.1.41), encoded by (1590_._323_._peg_._1393 or 1590_._323_._peg_._500) and 1590_._323_._peg_._1397.
- H+ + Hexanoyl-ACP + Malonyl-acyl-carrierprotein- => CO2 + 3-oxooctanoyl-acp + ACP in the cytosol. hexanoyl-[acyl-carrier protein]:malonyl-[acyl-carrier-protein] C-acyltransferase (decarboxylating) (EC 2.3.1.179, 2.3.1.180, 2.3.1.41), encoded by (1590_._323_._peg_._1393 or 1590_._323_._peg_._500) and 1590_._323_._peg_._1397.
- Decanoyl-ACP + Malonyl-acyl-carrierprotein- => CO2 + 3-oxododecanoyl-acp + ACP in the cytosol. Decanoyl-[acyl-carrier protein]:malonyl-[acyl-carrier-protein] C-acyltransferase (decarboxylating) (EC 2.3.1.179, 2.3.1.180, 2.3.1.41), encoded by (1590_._323_._peg_._1393 or 1590_._323_._peg_._500) and 1590_._323_._peg_._1397.
- Myristoyl-ACP + Malonyl-acyl-carrierprotein- => CO2 + 3-oxohexadecanoyl-acp + ACP in the cytosol. Tetradecanoyl-[acyl-carrier protein]:malonyl-[acyl-carrier-protein] C-acyltransferase (decarboxylating) (EC 2.3.1.179, 2.3.1.180, 2.3.1.41), encoded by (1590_._323_._peg_._1393 or 1590_._323_._peg_._500) and 1590_._323_._peg_._1397.
- Octanoyl-ACP + Malonyl-acyl-carrierprotein- => CO2 + 3-oxodecanoyl-acp + ACP in the cytosol. Octanoyl-[acyl-carrier protein]:malonyl-[acyl-carrier-protein] C-acyltransferase (decarboxylating) (EC 2.3.1.179, 2.3.1.180, 2.3.1.41), encoded by (1590_._323_._peg_._1393 or 1590_._323_._peg_._500) and 1590_._323_._peg_._1397.
- NADH + 2 H+ + (2E)-Decenoyl-[acp] => NAD + Decanoyl-ACP in the cytosol. Decanoyl-[acyl-carrier protein]:malonyl-CoA C-acyltransferase(decarboxylating, oxoacyl- and enoyl-reducing) (EC 1.3.1.9, 2.3.1.86), encoded by 1590_._323_._peg_._1403.
- NADH + 2 H+ + But-2-enoyl-[acyl-carrier protein] => NAD + Butyryl-ACP in the cytosol. Butyryl-[acyl-carrier protein]:malonyl-CoA C-acyltransferase(decarboxylating, oxoacyl- and enoyl-reducing) (EC 1.3.1.9, 2.3.1.86), encoded by 1590_._323_._peg_._1403.
- NADH + H+ + (2E)-Octadecenoyl-[acp] <=> NAD + Stearoyl-[acyl-carrier protein] in the cytosol. rxn07579 (EC 1.3.1.-, 1.3.1.9), encoded by 1590_._323_._peg_._1403.
- NADH + H+ + (2E)-Octenoyl-[acp] => NAD + Octanoyl-ACP in the cytosol. Octanoyl-[acyl-carrier protein]:malonyl-CoA C-acyltransferase(decarboxylating, oxoacyl- and enoyl-reducing) (EC 1.3.1.9, 2.3.1.86), encoded by 1590_._323_._peg_._1403.
- NADH + H+ + (2E)-Hexadecenoyl-[acp] => NAD + hexadecanoyl-acp in the cytosol. Hexadecanoyl-[acyl-carrier protein]:malonyl-CoA C-acyltransferase(decarboxylating, oxoacyl- and enoyl-reducing) (EC 1.3.1.9, 2.3.1.86), encoded by 1590_._323_._peg_._1403.
- NADH + 2 H+ + (2E)-Tetradecenoyl-[acp] => NAD + Myristoyl-ACP in the cytosol. Tetradecanoyl-[acyl-carrier protein]:malonyl-CoA C-acyltransferase(decarboxylating, oxoacyl- and enoyl-reducing) (EC 1.3.1.9, 2.3.1.86), encoded by 1590_._323_._peg_._1403.
- NADH + H+ + (2E)-Hexenoyl-[acp] => NAD + Hexanoyl-ACP in the cytosol. Hexanoyl-[acyl-carrier protein]:malonyl-CoA C-acyltransferase(decarboxylating, oxoacyl- and enoyl-reducing) (EC 1.3.1.9, 2.3.1.86), encoded by 1590_._323_._peg_._1403.

Genes: 1590_._323_._peg_._1393, 1590_._323_._peg_._500, 1590_._323_._peg_._1397, 1590_._323_._peg_._1403, 1590_._323_._peg_._1395